Pathway: Metabolic pathways - Clostridium saccharolyticum WM1 (part 3 of 6)
KEGG pathway csh01100
Organism: Clostridium saccharolyticum WM1 (Prokaryotes > Bacteria > Clostridia > Lacrimispora)
The steps and any description are KEGG's general ones. This genome's genes are matched to them by orthology.

## Pentose phosphate pathway (Pentose phosphate cycle) (module M00004, partly present)
Step 10: alpha-D-Glucose 6-phosphate <=> beta-D-Glucose 6-phosphate (R02739, EC 5.3.1.9). Catalysed by glucose-6-phosphate isomerase: Closa_0057; glucose-6-phosphate isomerase, archaeal: Closa_3015, Closa_3016.

## C5 isoprenoid biosynthesis, non-mevalonate pathway (module M00096, partly present)
Step 1: D-Glyceraldehyde 3-phosphate + Pyruvate <=> 1-Deoxy-D-xylulose 5-phosphate. Pyruvate + D-Glyceraldehyde 3-phosphate <=> 1-Deoxy-D-xylulose 5-phosphate + CO2 (R05636, EC 2.2.1.7). Catalysed by 1-deoxy-D-xylulose-5-phosphate synthase: Closa_3236.
Step 2: 1-Deoxy-D-xylulose 5-phosphate <=> 2-C-Methyl-D-erythritol 4-phosphate. 2-C-Methyl-D-erythritol 4-phosphate + NADP+ <=> 1-Deoxy-D-xylulose 5-phosphate + NADPH + H+ (R05688, EC 1.1.1.267). Catalysed by 1-deoxy-D-xylulose-5-phosphate reductoisomerase: Closa_1858.
Step 3: 2-C-Methyl-D-erythritol 4-phosphate <=> 4-(Cytidine 5'-diphospho)-2-C-methyl-D-erythritol. 2-C-Methyl-D-erythritol 4-phosphate + CTP <=> 4-(Cytidine 5'-diphospho)-2-C-methyl-D-erythritol + Diphosphate (R05633, EC 2.7.7.60). Catalysed by 2-C-methyl-D-erythritol 4-phosphate cytidylyltransferase: Closa_0629.
Step 4: 4-(Cytidine 5'-diphospho)-2-C-methyl-D-erythritol <=> 2-Phospho-4-(cytidine 5'-diphospho)-2-C-methyl-D-erythritol. 4-(Cytidine 5'-diphospho)-2-C-methyl-D-erythritol + ATP <=> 2-Phospho-4-(cytidine 5'-diphospho)-2-C-methyl-D-erythritol + ADP (R05634, EC 2.7.1.148). Catalysed by 4-diphosphocytidyl-2-C-methyl-D-erythritol kinase: Closa_0519.
Step 5: 2-Phospho-4-(cytidine 5'-diphospho)-2-C-methyl-D-erythritol <=> 2-C-Methyl-D-erythritol 2,4-cyclodiphosphate. 2-Phospho-4-(cytidine 5'-diphospho)-2-C-methyl-D-erythritol <=> 2-C-Methyl-D-erythritol 2,4-cyclodiphosphate + CMP (R05637, EC 4.6.1.12). Catalysed by 2-C-methyl-D-erythritol 2,4-cyclodiphosphate synthase: Closa_1295.
Step 6: 2-C-Methyl-D-erythritol 2,4-cyclodiphosphate <=> 1-Hydroxy-2-methyl-2-butenyl 4-diphosphate. 2-C-Methyl-D-erythritol 2,4-cyclodiphosphate + 2 Reduced ferredoxin <=> 1-Hydroxy-2-methyl-2-butenyl 4-diphosphate + H2O + 2 Oxidized ferredoxin (R08689, EC 1.17.7.1). Catalysed by (E)-4-hydroxy-3-methylbut-2-enyl-diphosphate synthase: Closa_1860. Alternatively: 1-Hydroxy-2-methyl-2-butenyl 4-diphosphate + H2O + Oxidized flavodoxin <=> 2-C-Methyl-D-erythritol 2,4-cyclodiphosphate + Reduced flavodoxin (R10859, EC 1.17.7.3). Catalysed by (E)-4-hydroxy-3-methylbut-2-enyl-diphosphate synthase: Closa_1860.
Step 7: 1-Hydroxy-2-methyl-2-butenyl 4-diphosphate <=> Isopentenyl diphosphate. 1-Hydroxy-2-methyl-2-butenyl 4-diphosphate + 2 Reduced ferredoxin + 2 H+ <=> Isopentenyl diphosphate + 2 Oxidized ferredoxin + H2O (R05884, EC 1.17.7.4). Catalysed by 4-hydroxy-3-methylbut-2-en-1-yl diphosphate reductase: Closa_0959.
Step 8: Isopentenyl diphosphate <=> Dimethylallyl diphosphate. Reaction R01123. No gene is listed for this step.

## Heme biosynthesis, plants and bacteria, glutamate => heme (module M00121, partly present)
Step 1: L-Glutamate <=> L-Glutamyl-tRNA(Glu). tRNA(Glu) + L-Glutamate + ATP <=> L-Glutamyl-tRNA(Glu) + Diphosphate + AMP (R05578, EC 6.1.1.24). Catalysed by nondiscriminating glutamyl-tRNA synthetase: Closa_1309.
Step 2: L-Glutamyl-tRNA(Glu) <=> (S)-4-Amino-5-oxopentanoate. L-Glutamyl-tRNA(Glu) + NADPH + H+ <=> (S)-4-Amino-5-oxopentanoate + tRNA(Glu) + NADP+ (R04109, EC 1.2.1.70). Catalysed by glutamyl-tRNA reductase: Closa_3083.
Step 3: (S)-4-Amino-5-oxopentanoate <=> 5-Aminolevulinate. 5-Aminolevulinate <=> (S)-4-Amino-5-oxopentanoate (R02272, EC 5.4.3.8). Catalysed by glutamate-1-semialdehyde 2,1-aminomutase: Closa_3079.
Step 4: 5-Aminolevulinate <=> Porphobilinogen. 2 5-Aminolevulinate <=> Porphobilinogen + 2 H2O (R00036, EC 4.2.1.24). Catalysed by porphobilinogen synthase: Closa_1696.
Step 5: Porphobilinogen <=> Hydroxymethylbilane. 4 Porphobilinogen + H2O <=> Hydroxymethylbilane + 4 Ammonia (R00084, EC 2.5.1.61). Catalysed by hydroxymethylbilane synthase: Closa_3081.
Step 6: Hydroxymethylbilane <=> Uroporphyrinogen III. Hydroxymethylbilane <=> Uroporphyrinogen III + H2O (R03165, EC 4.2.1.75). Catalysed by uroporphyrinogen III methyltransferase / synthase: Closa_3080.
Step 7: Uroporphyrinogen III <=> Coproporphyrinogen III. Uroporphyrinogen III <=> Coproporphyrinogen III + 4 CO2 (R03197, EC 4.1.1.37). Catalysed by uroporphyrinogen decarboxylase: Closa_1289.
Step 8: Coproporphyrinogen III <=> Protoporphyrinogen IX. Reaction R03220 or R06895. No gene is listed for this step.
Step 9: Protoporphyrinogen IX <=> Protoporphyrin. Reaction R03222 or R09489 or R12605. No gene is listed for this step.
Step 10: Protoporphyrin <=> Heme. Reaction R00310. No gene is listed for this step.

## Shikimate pathway, phosphoenolpyruvate + erythrose-4P => chorismate (module M00022, partly present)
Step 1: Phosphoenolpyruvate + D-Erythrose 4-phosphate <=> 2-Dehydro-3-deoxy-D-arabino-heptonate 7-phosphate. Phosphoenolpyruvate + D-Erythrose 4-phosphate + H2O <=> 2-Dehydro-3-deoxy-D-arabino-heptonate 7-phosphate + Orthophosphate (R01826, EC 2.5.1.54). Catalysed by 3-deoxy-7-phosphoheptulonate synthase: Closa_3371; 3-deoxy-7-phosphoheptulonate synthase: Closa_1664.
Step 2: 2-Dehydro-3-deoxy-D-arabino-heptonate 7-phosphate <=> 3-Dehydroquinate. 2-Dehydro-3-deoxy-D-arabino-heptonate 7-phosphate <=> 3-Dehydroquinate + Orthophosphate (R03083, EC 4.2.3.4). Catalysed by 3-dehydroquinate synthase: Closa_2031.
Step 3: 3-Dehydroquinate <=> 3-Dehydroshikimate. 3-Dehydroquinate <=> 3-Dehydroshikimate + H2O (R03084, EC 4.2.1.10). Catalysed by 3-dehydroquinate dehydratase II: Closa_2332.
Step 4: 3-Dehydroshikimate <=> Shikimate. Reaction R02413. No gene is listed for this step.
Step 5: Shikimate <=> Shikimate 3-phosphate. ATP + Shikimate <=> ADP + Shikimate 3-phosphate (R02412, EC 2.7.1.71). Catalysed by shikimate kinase: Closa_0087, Closa_2586.
Step 6: Shikimate 3-phosphate <=> 5-O-(1-Carboxyvinyl)-3-phosphoshikimate. Phosphoenolpyruvate + Shikimate 3-phosphate <=> Orthophosphate + 5-O-(1-Carboxyvinyl)-3-phosphoshikimate (R03460, EC 2.5.1.19). Catalysed by 3-phosphoshikimate 1-carboxyvinyltransferase: Closa_1662.
Step 7: 5-O-(1-Carboxyvinyl)-3-phosphoshikimate <=> Chorismate. 5-O-(1-Carboxyvinyl)-3-phosphoshikimate <=> Chorismate + Orthophosphate (R01714, EC 4.2.3.5). Catalysed by chorismate synthase: Closa_3893.

## Pimeloyl-ACP biosynthesis, BioC-BioH pathway, malonyl-ACP => pimeloyl-ACP (module M00572, partly present)
Step 1: Malonyl-[acyl-carrier protein] <=> Malonyl-[acp] methyl ester. Reaction R09543. No gene is listed for this step.
Step 2: Malonyl-[acp] methyl ester <=> 3-Ketoglutaryl-[acp] methyl ester. Malonyl-[acp] methyl ester + Malonyl-[acyl-carrier protein] <=> 3-Ketoglutaryl-[acp] methyl ester + CO2 + Acyl-carrier protein (R10115, EC 2.3.1.179). Catalysed by 3-oxoacyl-[acyl-carrier-protein] synthase II: Closa_0035.
Step 3: 3-Ketoglutaryl-[acp] methyl ester <=> 3-Hydroxyglutaryl-[acp] methyl ester. 3-Ketoglutaryl-[acp] methyl ester + NADPH + H+ <=> 3-Hydroxyglutaryl-[acp] methyl ester + NADP+ (R10116, EC 1.1.1.100). Catalysed by 3-oxoacyl-[acyl-carrier protein] reductase: Closa_0034, Closa_0277, Closa_0611.
Step 4: 3-Hydroxyglutaryl-[acp] methyl ester <=> Enoylglutaryl-[acp] methyl ester. 3-Hydroxyglutaryl-[acp] methyl ester <=> Enoylglutaryl-[acp] methyl ester + H2O (R10117, EC 4.2.1.59). Catalysed by 3-hydroxyacyl-[acyl-carrier-protein] dehydratase: Closa_0037.
Step 5: Enoylglutaryl-[acp] methyl ester <=> Glutaryl-[acp] methyl ester. Reaction R10118. No gene is listed for this step.
Step 6: Glutaryl-[acp] methyl ester <=> 3-Ketopimeloyl-[acp] methyl ester. Glutaryl-[acp] methyl ester + Malonyl-[acyl-carrier protein] <=> 3-Ketopimeloyl-[acp] methyl ester + CO2 + Acyl-carrier protein (R10119, EC 2.3.1.179). Catalysed by 3-oxoacyl-[acyl-carrier-protein] synthase II: Closa_0035.
Step 7: 3-Ketopimeloyl-[acp] methyl ester <=> 3-Hydroxypimeloyl-[acp] methyl ester. 3-Ketopimeloyl-[acp] methyl ester + NADPH + H+ <=> 3-Hydroxypimeloyl-[acp] methyl ester + NADP+ (R10120, EC 1.1.1.100). Catalysed by 3-oxoacyl-[acyl-carrier protein] reductase: Closa_0034, Closa_0277, Closa_0611.
Step 8: 3-Hydroxypimeloyl-[acp] methyl ester <=> Enoylpimeloyl-[acp] methyl ester. 3-Hydroxypimeloyl-[acp] methyl ester <=> Enoylpimeloyl-[acp] methyl ester + H2O (R10121, EC 4.2.1.59). Catalysed by 3-hydroxyacyl-[acyl-carrier-protein] dehydratase: Closa_0037.
Step 9: Enoylpimeloyl-[acp] methyl ester <=> Pimeloyl-[acyl-carrier protein] methyl ester. Reaction R10122. No gene is listed for this step.
Step 10: Pimeloyl-[acyl-carrier protein] methyl ester <=> Pimeloyl-[acyl-carrier protein]. Reaction R09725. No gene is listed for this step.

## Cobalamin biosynthesis, aerobic, uroporphyrinogen III => precorrin 2 => cobyrinate a,c-diamide (module M00925, partly present)
Step 1: Uroporphyrinogen III <=> Precorrin 2. Reaction R03194 (Closa_3080), as in step 1 of module M00924.
Step 2: Precorrin 2 <=> Precorrin 3A. S-Adenosyl-L-methionine + Precorrin 2 <=> S-Adenosyl-L-homocysteine + Precorrin 3A + H+ (R03948, EC 2.1.1.130). Catalysed by precorrin-2/cobalt-factor-2 C20-methyltransferase: Closa_2417.
Step 3: Precorrin 3A <=> Precorrin 3B. Reaction R05217. No gene is listed for this step.
Step 4: Precorrin 3B <=> Precorrin 4. S-Adenosyl-L-methionine + Precorrin 3B <=> S-Adenosyl-L-homocysteine + Precorrin 4 (R05180, EC 2.1.1.131). Catalysed by precorrin-3B C17-methyltransferase / cobalt-factor III methyltransferase: Closa_2414.
Step 5: Precorrin 4 <=> Precorrin 5. S-Adenosyl-L-methionine + Precorrin 4 <=> S-Adenosyl-L-homocysteine + Precorrin 5 (R05181, EC 2.1.1.133). Catalysed by precorrin-4/cobalt-precorrin-4 C11-methyltransferase: Closa_2416.
Step 6: Precorrin 5 <=> Precorrin 6X. Reaction R05219. No gene is listed for this step.
Step 7: Precorrin 6X <=> Precorrin 6Y. Reaction R05150. No gene is listed for this step.
Step 8: Precorrin 6Y <=> Precorrin 8X. Reaction R05149. No gene is listed for this step.
Step 9: Precorrin 8X <=> Hydrogenobyrinate (R05177, EC 5.4.99.61). Catalysed by precorrin-8X/cobalt-precorrin-8 methylmutase: Closa_2379.
Step 10: Hydrogenobyrinate <=> Hydrogenobyrinate a,c diamide. Hydrogenobyrinate + 2 L-Glutamine + 2 ATP + 2 H2O <=> Hydrogenobyrinate a,c diamide + 2 Orthophosphate + 2 L-Glutamate + 2 ADP (R05224, EC 6.3.5.9). Catalysed by cobyrinic acid a,c-diamide synthase: Closa_2411.
Step 11: Hydrogenobyrinate a,c diamide <=> Cob(II)yrinate a,c diamide. Reaction R05227. No gene is listed for this step.

## Adenine ribonucleotide degradation, AMP => Urate (module M00958, partly present)
Step 1: AMP <=> IMP. Reaction R00181. No gene is listed for this step.
Step 2: IMP <=> Inosine. IMP + H2O <=> Inosine + Orthophosphate (R01126, EC 3.1.3.5). Catalysed by 5'-nucleotidase / UDP-sugar diphosphatase: Closa_3590.
Step 3: From the substrate of step 1: AMP <=> Adenosine. AMP + H2O <=> Adenosine + Orthophosphate (R00183, EC 3.1.3.5). Catalysed by 5'-nucleotidase / UDP-sugar diphosphatase: Closa_3590.
Step 4: Adenosine <=> Inosine. Adenosine + H2O <=> Inosine + Ammonia (R01560, EC 3.5.4.4). Catalysed by adenosine deaminase: Closa_3596; purine-nucleoside/S-methyl-5'-thioadenosine phosphorylase / adenosine deaminase: Closa_2100.
Step 5: Inosine <=> Hypoxanthine. Inosine + Orthophosphate <=> Hypoxanthine + alpha-D-Ribose 1-phosphate (R01863, EC 2.4.2.1). Catalysed by purine-nucleoside phosphorylase: Closa_3404; purine-nucleoside phosphorylase: Closa_1682; purine-nucleoside/S-methyl-5'-thioadenosine phosphorylase / adenosine deaminase: Closa_2100.
Step 6: Hypoxanthine <=> Xanthine. Hypoxanthine + NAD+ + H2O <=> Xanthine + NADH + H+ (R01768, EC 1.17.1.4). Catalysed by xanthine dehydrogenase molybdenum-binding subunit: Closa_1023; xanthine dehydrogenase FAD-binding subunit: Closa_1024, Closa_2310.
Step 7: Xanthine <=> Urate. Xanthine + NAD+ + H2O <=> Urate + NADH + H+ (R02103, EC 1.17.1.4). Catalysed by xanthine dehydrogenase molybdenum-binding subunit: Closa_1023; xanthine dehydrogenase FAD-binding subunit: Closa_1024, Closa_2310.

## Thiamine biosynthesis, prokaryotes, AIR (+ DXP/tyrosine) => TMP/TPP (module M00127, partly present)
Step 1: Sulfur-carrier protein <=> Adenylyl-[sulfur-carrier protein]. Reaction R07459. No gene is listed for this step.
Step 2: Adenylyl-[sulfur-carrier protein] <=> Thiocarboxy-[sulfur-carrier protein]. [Enzyme]-S-sulfanylcysteine + Adenylyl-[sulfur-carrier protein] + Reduced acceptor <=> AMP + Thiocarboxy-[sulfur-carrier protein] + [Enzyme]-cysteine + Acceptor (R07461, EC 2.8.1.4). Catalysed by tRNA uracil 4-sulfurtransferase: Closa_0889.
Step 3: New starting compound: L-Tyrosine <=> Iminoglycine. L-Tyrosine + S-Adenosyl-L-methionine + Reduced acceptor <=> Iminoglycine + 4-Cresol + 5'-Deoxyadenosine + L-Methionine + Acceptor (R10246, EC 4.1.99.19). Catalysed by 2-iminoacetate synthase: Closa_2396.
Step 4: 1-Deoxy-D-xylulose 5-phosphate + Iminoglycine + Thiocarboxy-[sulfur-carrier protein] <=> 2-[(2R,5Z)-2-Carboxy-4-methylthiazol-5(2H)-ylidene]ethyl phosphate. Reaction R10247. No gene is listed for this step.
Step 5: 2-[(2R,5Z)-2-Carboxy-4-methylthiazol-5(2H)-ylidene]ethyl phosphate <=> 2-(2-Carboxy-4-methylthiazol-5-yl)ethyl phosphate. Reaction R09977. No gene is listed for this step.
Step 6: New starting compound: Aminoimidazole ribotide <=> 4-Amino-2-methyl-5-(phosphooxymethyl)pyrimidine. Aminoimidazole ribotide + S-Adenosyl-L-methionine <=> 4-Amino-2-methyl-5-(phosphooxymethyl)pyrimidine + 5'-Deoxyadenosine + L-Methionine + Formate + CO (R03472, EC 4.1.99.17). Catalysed by phosphomethylpyrimidine synthase: Closa_3627.
Step 7: 4-Amino-2-methyl-5-(phosphooxymethyl)pyrimidine <=> 4-Amino-5-hydroxymethyl-2-methylpyrimidine diphosphate. Reaction R04509 (Closa_3631), as in step 3 of module M00899.
Step 8: 4-Amino-5-hydroxymethyl-2-methylpyrimidine diphosphate + 2-(2-Carboxy-4-methylthiazol-5-yl)ethyl phosphate <=> Thiamin monophosphate. 4-Amino-5-hydroxymethyl-2-methylpyrimidine diphosphate + 2-(2-Carboxy-4-methylthiazol-5-yl)ethyl phosphate <=> Thiamin monophosphate + Diphosphate + CO2 (R10712, EC 2.5.1.3). Catalysed by thiamine-phosphate pyrophosphorylase: Closa_3630.
Step 9: Thiamin monophosphate <=> Thiamin diphosphate. Reaction R00617. No gene is listed for this step.

## Reductive acetyl-CoA pathway (Wood-Ljungdahl pathway) (module M00377, partly present)
Step 1: CO2 <=> CO. CO + H2O + 2 Oxidized ferredoxin <=> CO2 + 2 Reduced ferredoxin + 2 H+ (R07157, EC 1.2.7.4). Catalysed by anaerobic carbon-monoxide dehydrogenase catalytic subunit: Closa_0921.
Step 2: From the substrate of step 1: CO2 <=> Formate. Reaction R00134 or R12754. No gene is listed for this step.
Step 3: Formate + Tetrahydrofolate <=> 10-Formyltetrahydrofolate. Reaction R00943 (Closa_1135, Closa_2130), as in step 4 of module M00140.
Step 4: 10-Formyltetrahydrofolate <=> 5,10-Methenyltetrahydrofolate. Reaction R01655 (Closa_1136, Closa_3268, Closa_1137, Closa_3269), as in step 3 of module M00140.
Step 5: 5,10-Methenyltetrahydrofolate <=> 5,10-Methylenetetrahydrofolate. Reaction R01220 (Closa_1136, Closa_3268), as in step 2 of module M00140.
Step 6: 5,10-Methylenetetrahydrofolate <=> 5-Methyltetrahydrofolate. 5-Methyltetrahydrofolate + NAD+ <=> 5,10-Methylenetetrahydrofolate + NADH + H+ (R07168, EC 1.5.1.54). Catalysed by methylenetetrahydrofolate reductase (NADH): Closa_2454.
Step 7: CO + 5-Methyltetrahydrofolate => Tetrahydrofolate + Acetyl-CoA. Reaction R02289 then R08433 or R10243. No gene is listed for this step.

## Pyrimidine degradation, uracil => beta-alanine, thymine => 3-aminoisobutanoate (module M00046, partly present)
Step 1: Uracil <=> 5,6-Dihydrouracil. Reaction R00978 or R00977. No gene is listed for this step.
Step 2: 5,6-Dihydrouracil <=> 3-Ureidopropionate. 5,6-Dihydrouracil + H2O <=> 3-Ureidopropionate (R02269, EC 3.5.2.2). Catalysed by dihydropyrimidinase: Closa_1037.
Step 3: 3-Ureidopropionate <=> beta-Alanine. 3-Ureidopropionate + H2O <=> beta-Alanine + CO2 + Ammonia (R00905, EC 3.5.1.6). Catalysed by beta-ureidopropionase / N-carbamoyl-L-amino-acid hydrolase: Closa_2013.
Step 4: New starting compound: Thymine <=> (R)-5,6-Dihydrothymine. Reaction R01415 or R11026. No gene is listed for this step.
Step 5: (R)-5,6-Dihydrothymine <=> (R)-3-Ureidoisobutyrate. (R)-5,6-Dihydrothymine + H2O <=> (R)-3-Ureidoisobutyrate (R03055, EC 3.5.2.2). Catalysed by dihydropyrimidinase: Closa_1037.
Step 6: (R)-3-Ureidoisobutyrate <=> (R)-3-Amino-2-methylpropanoate. (R)-3-Ureidoisobutyrate + H2O <=> (R)-3-Amino-2-methylpropanoate + CO2 + Ammonia (R04666, EC 3.5.1.6). Catalysed by beta-ureidopropionase / N-carbamoyl-L-amino-acid hydrolase: Closa_2013.

## NAD biosynthesis, aspartate => quinolinate => NAD (module M00115, partly present)
Step 1: L-Aspartate <=> Iminoaspartate. L-Aspartate + NAD+ <=> Iminoaspartate + NADH + H+ (R07410, EC 1.4.1.21). Catalysed by aspartate dehydrogenase: Closa_3242. Alternatively: L-Aspartate + NADP+ <=> Iminoaspartate + NADPH + H+ (R07407, EC 1.4.1.21). Catalysed by aspartate dehydrogenase: Closa_3242.
Step 2: Iminoaspartate <=> Quinolinate. Reaction R04292. No gene is listed for this step.
Step 3: Quinolinate <=> Nicotinate D-ribonucleotide. Reaction R03348. No gene is listed for this step.
Step 4: Nicotinate D-ribonucleotide <=> Deamino-NAD+. ATP + Nicotinate D-ribonucleotide <=> Diphosphate + Deamino-NAD+ (R03005, EC 2.7.7.18). Catalysed by nicotinate-nucleotide adenylyltransferase: Closa_2005.
Step 5: Deamino-NAD+ <=> NAD+. ATP + Deamino-NAD+ + L-Glutamine + H2O <=> AMP + Diphosphate + NAD+ + L-Glutamate (R00257, EC 6.3.5.1). Catalysed by NAD+ synthase (glutamine-hydrolysing): Closa_2498.

## Fatty acid biosynthesis, initiation (module M00082, partly present)
Step 1: Acetyl-CoA <=> Malonyl-CoA. ATP + Acetyl-CoA + HCO3- <=> ADP + Orthophosphate + Malonyl-CoA (R00742, EC 6.4.1.2). Catalysed by acetyl-CoA carboxylase, biotin carboxylase subunit: Closa_0038; acetyl-CoA carboxylase biotin carboxyl carrier protein: Closa_0036.
Step 2: Malonyl-CoA <=> Malonyl-[acyl-carrier protein]. Malonyl-CoA + Acyl-carrier protein <=> CoA + Malonyl-[acyl-carrier protein] (R01626, EC 2.3.1.39). Catalysed by [acyl-carrier-protein] S-malonyltransferase: Closa_0033.
Step 3: From the substrate of step 1: Acetyl-CoA <=> Acetyl-[acyl-carrier protein]. Reaction R01624. No gene is listed for this step.
Step 4: Acetyl-[acyl-carrier protein] + Malonyl-[acyl-carrier protein] <=> Acetoacetyl-[acp]. Reaction R04355 (Closa_0035), as in step 1 of module M00083.
* Alternative to steps 3-4: Acetyl-CoA + Malonyl-[acyl-carrier protein] <=> Acetoacetyl-[acp]. Acetyl-CoA + Malonyl-[acyl-carrier protein] <=> Acetoacetyl-[acp] + CoA + CO2 (R10707, EC 2.3.1.180). Catalysed by 3-oxoacyl-[acyl-carrier-protein] synthase III: Closa_0030.

## Pyrimidine deoxyribonucleotide biosynthesis, UDP => dTTP (module M00938, partly present)
Step 1: UDP <=> dUDP. Reaction R02018 (Closa_1634, Closa_1635), as in step 7 of module M00053.
Step 2: dUDP <=> dUTP. Reaction R02331 (Closa_1133), as in step 8 of module M00053.
Step 3: dUTP <=> dUMP. dUTP + H2O <=> dUMP + Diphosphate (R02100, EC 3.6.1.23). Catalysed by dUTP diphosphatase: Closa_2507.
Step 4: dUMP <=> dTMP. Reaction R02101 or R06613. No gene is listed for this step.
Step 5: dTMP <=> dTDP. Reaction R02094. No gene is listed for this step.
Step 6: dTDP <=> dTTP. ATP + dTDP <=> ADP + dTTP (R02093, EC 2.7.4.6). Catalysed by nucleoside-diphosphate kinase: Closa_1133.

## Guanine ribonucleotide degradation, GMP => Urate (module M00959, partly present)
Step 1: GMP <=> Guanosine. GMP + H2O <=> Guanosine + Orthophosphate (R01227, EC 3.1.3.5). Catalysed by 5'-nucleotidase / UDP-sugar diphosphatase: Closa_3590.
Step 2: Guanosine <=> Guanine. Guanosine + Orthophosphate <=> Guanine + alpha-D-Ribose 1-phosphate (R02147, EC 2.4.2.1). Catalysed by purine-nucleoside phosphorylase: Closa_3404; purine-nucleoside phosphorylase: Closa_1682; purine-nucleoside/S-methyl-5'-thioadenosine phosphorylase / adenosine deaminase: Closa_2100.
Step 3: Guanine <=> Xanthine. Guanine + H2O <=> Xanthine + Ammonia (R01676, EC 3.5.4.3). Catalysed by guanine deaminase: Closa_1021.
Step 4: Xanthine <=> Urate. Reaction R02103 (Closa_1023, Closa_1024, Closa_2310), as in step 7 of module M00958.

## CDP-Abe biosynthesis, Glc-1P => CDP-Abe (module M01030, partly present)
Step 1: D-Glucose 1-phosphate <=> CDP-glucose. CTP + D-Glucose 1-phosphate <=> Diphosphate + CDP-glucose (R00956, EC 2.7.7.33). Catalysed by glucose-1-phosphate cytidylyltransferase: Closa_0494.
Step 2: CDP-glucose <=> CDP-4-dehydro-6-deoxy-D-glucose. CDP-glucose <=> CDP-4-dehydro-6-deoxy-D-glucose + H2O (R02426, EC 4.2.1.45). Catalysed by CDP-glucose 4,6-dehydratase: Closa_0495.
Step 3: CDP-4-dehydro-6-deoxy-D-glucose <=> CDP-4-dehydro-3,6-dideoxy-D-glucose. CDP-4-dehydro-3,6-dideoxy-D-glucose + NAD+ + H2O <=> CDP-4-dehydro-6-deoxy-D-glucose + NADH + H+ (R03391, EC 1.17.1.1). Catalysed by CDP-4-dehydro-6-deoxyglucose reductase, E1: Closa_0496. Alternatively: CDP-4-dehydro-3,6-dideoxy-D-glucose + NADP+ + H2O <=> CDP-4-dehydro-6-deoxy-D-glucose + NADPH + H+ (R03392, EC 1.17.1.1). Catalysed by CDP-4-dehydro-6-deoxyglucose reductase, E1: Closa_0496.
Step 4: CDP-4-dehydro-3,6-dideoxy-D-glucose <=> CDP-abequose. Reaction R08711. No gene is listed for this step.

## Phenylalanine biosynthesis, chorismate => phenylpyruvate => phenylalanine (module M00024, partly present)
Step 1: Chorismate <=> Prephenate (R01715, EC 5.4.99.5). Catalysed by chorismate mutase: Closa_0616; chorismate mutase / prephenate dehydratase: Closa_0449.
Step 2: Prephenate <=> Phenylpyruvate. Prephenate <=> Phenylpyruvate + H2O + CO2 (R01373, EC 4.2.1.51). Catalysed by chorismate mutase / prephenate dehydratase: Closa_0449.
Step 3: Phenylpyruvate <=> L-Phenylalanine. L-Phenylalanine + 2-Oxoglutarate <=> Phenylpyruvate + L-Glutamate (R00694, EC 2.6.1.1, 2.6.1.9). Catalysed by histidinol-phosphate aminotransferase: Closa_1262; aspartate aminotransferase: Closa_1261.

## Tyrosine biosynthesis, chorismate => HPP => tyrosine (module M00025, partly present)
Step 1: Chorismate <=> Prephenate. Reaction R01715 (Closa_0616, Closa_0449), as in step 1 of module M00024.
Step 2: Prephenate <=> 3-(4-Hydroxyphenyl)pyruvate. Prephenate + NAD+ <=> 3-(4-Hydroxyphenyl)pyruvate + CO2 + NADH + H+ (R01728, EC 1.3.1.12). Catalysed by prephenate dehydrogenase: Closa_1663.
Step 3: 3-(4-Hydroxyphenyl)pyruvate <=> L-Tyrosine. L-Tyrosine + 2-Oxoglutarate <=> 3-(4-Hydroxyphenyl)pyruvate + L-Glutamate (R00734, EC 2.6.1.1, 2.6.1.9). Catalysed by histidinol-phosphate aminotransferase: Closa_1262; aspartate aminotransferase: Closa_1261.

## C10-C20 isoprenoid biosynthesis, bacteria (module M00364, partly present)
Step 1: Dimethylallyl diphosphate + Isopentenyl diphosphate <=> Geranyl diphosphate. Dimethylallyl diphosphate + Isopentenyl diphosphate <=> Diphosphate + Geranyl diphosphate (R01658, EC 2.5.1.1). Catalysed by geranylgeranyl diphosphate synthase, type II: Closa_3237.
Step 2: Geranyl diphosphate + Isopentenyl diphosphate <=> trans,trans-Farnesyl diphosphate. Geranyl diphosphate + Isopentenyl diphosphate <=> Diphosphate + trans,trans-Farnesyl diphosphate (R02003, EC 2.5.1.10). Catalysed by geranylgeranyl diphosphate synthase, type II: Closa_3237.
Step 3: trans,trans-Farnesyl diphosphate + Isopentenyl diphosphate <=> Geranylgeranyl diphosphate. trans,trans-Farnesyl diphosphate + Isopentenyl diphosphate <=> Diphosphate + Geranylgeranyl diphosphate (R02061, EC 2.5.1.29). Catalysed by geranylgeranyl diphosphate synthase, type II: Closa_3237.

## Isoleucine biosynthesis, pyruvate => 2-oxobutanoate (module M00535, partly present)
Step 1: Pyruvate <=> (R)-2-Methylmalate. Reaction R07399. No gene is listed for this step.
Step 2: (R)-2-Methylmalate <=> 2-Methylmaleate. (R)-2-Methylmalate <=> 2-Methylmaleate + H2O (R03896, EC 4.2.1.35). Catalysed by 3-isopropylmalate/(R)-2-methylmalate dehydratase large subunit: Closa_2204; 3-isopropylmalate/(R)-2-methylmalate dehydratase small subunit: Closa_2203.
Step 3: 2-Methylmaleate <=> D-erythro-3-Methylmalate. 2-Methylmaleate + H2O <=> D-erythro-3-Methylmalate (R03898, EC 4.2.1.35). Catalysed by 3-isopropylmalate/(R)-2-methylmalate dehydratase large subunit: Closa_2204; 3-isopropylmalate/(R)-2-methylmalate dehydratase small subunit: Closa_2203.
Step 4: D-erythro-3-Methylmalate <=> 2-Oxobutanoate. 2-Oxobutanoate + CO2 + NADH + H+ <=> D-erythro-3-Methylmalate + NAD+ (R00994, EC 1.1.1.85). Catalysed by 3-isopropylmalate dehydrogenase: Closa_3657.

## Cysteine biosynthesis, methionine => cysteine (module M00609, partly present)
Step 1: L-Methionine <=> S-Adenosyl-L-methionine. Orthophosphate + Diphosphate + S-Adenosyl-L-methionine <=> ATP + L-Methionine + H2O (R00177, EC 2.5.1.6). Catalysed by S-adenosylmethionine synthetase: Closa_2732, Closa_3979.
Step 2: S-Adenosyl-L-methionine <=> S-Adenosyl-L-homocysteine. Reaction R10404. No gene is listed for this step.
Step 3: S-Adenosyl-L-homocysteine <=> S-Ribosyl-L-homocysteine. S-Adenosyl-L-homocysteine + H2O <=> S-Ribosyl-L-homocysteine + Adenine (R00194, EC 3.2.2.9). Catalysed by adenosylhomocysteine nucleosidase: Closa_0055.
Step 4: S-Ribosyl-L-homocysteine <=> L-Homocysteine. S-Ribosyl-L-homocysteine <=> (S)-4,5-Dihydroxypentane-2,3-dione + L-Homocysteine (R01291, EC 4.4.1.21). Catalysed by S-ribosylhomocysteine lyase: Closa_4109.
Step 5: L-Homocysteine <=> L-Cystathionine. Reaction R10305. No gene is listed for this step.
Step 6: L-Cystathionine <=> L-Cysteine. Reaction R01001. No gene is listed for this step.

## Serine biosynthesis, glycerate-3P => serine (module M00020, partly present)
Step 1: 3-Phospho-D-glycerate <=> 3-Phosphonooxypyruvate. 3-Phospho-D-glycerate + NAD+ <=> 3-Phosphonooxypyruvate + NADH + H+ (R01513, EC 1.1.1.95). Catalysed by D-3-phosphoglycerate dehydrogenase / 2-oxoglutarate reductase: Closa_3653.
Step 2: 3-Phosphonooxypyruvate <=> O-Phospho-L-serine. O-Phospho-L-serine + 2-Oxoglutarate <=> 3-Phosphonooxypyruvate + L-Glutamate (R04173, EC 2.6.1.52). Catalysed by phosphoserine aminotransferase: Closa_3654.
Step 3: O-Phospho-L-serine <=> L-Serine. Reaction R00582. No gene is listed for this step.

## Polyamine biosynthesis, arginine => agmatine => putrescine => spermidine (module M00133, partly present)
Step 1: L-Arginine <=> Agmatine. L-Arginine <=> Agmatine + CO2 (R00566, EC 4.1.1.19). Catalysed by arginine decarboxylase: Closa_0018, Closa_0374.
Step 2: Agmatine <=> Putrescine. Reaction R01157. No gene is listed for this step.
Step 3: New starting compound: S-Adenosyl-L-methionine <=> S-Adenosylmethioninamine. Reaction R00178. No gene is listed for this step.
Step 4: S-Adenosylmethioninamine + Putrescine <=> Spermidine. S-Adenosylmethioninamine + Putrescine <=> 5'-Methylthioadenosine + Spermidine (R01920, EC 2.5.1.16). Catalysed by spermidine synthase: Closa_0375.

## GABA biosynthesis, eukaryotes, putrescine => GABA (module M00135, partly present)
Step 1: Putrescine <=> N-Acetylputrescine. Reaction R01156. No gene is listed for this step.
Step 2: N-Acetylputrescine <=> N4-Acetylaminobutanal. N-Acetylputrescine + H2O + Oxygen <=> N4-Acetylaminobutanal + Ammonia + Hydrogen peroxide (R04025, EC 1.4.3.4). Catalysed by monoamine oxidase: Closa_2634.
Step 3: N4-Acetylaminobutanal <=> 4-Acetamidobutanoate. N4-Acetylaminobutanal + NAD+ + H2O <=> 4-Acetamidobutanoate + NADH + H+ (R05050, EC 1.2.1.3). Catalysed by aldehyde dehydrogenase (NAD+): Closa_1722.
Step 4: 4-Acetamidobutanoate <=> 4-Aminobutanoate. Reaction R01987. No gene is listed for this step.

## Glycogen degradation, glycogen => glucose-6P (module M00855, partly present)
Step 1: Starch <=> D-Glucose 1-phosphate. Starch + Orthophosphate <=> Amylose + D-Glucose 1-phosphate (R02111, EC 2.4.1.1). Catalysed by glycogen phosphorylase: Closa_1028, Closa_2894; 4-alpha-glucanotransferase: Closa_3882.
Step 2: D-Glucose 1-phosphate <=> D-Glucose 6-phosphate (R08639, EC 5.4.2.2). Catalysed by phosphoglucomutase: Closa_0391, Closa_2990.

## Further reactions
* Hexanoyl-CoA <=> trans-Hex-2-enoyl-CoA. Hexanoyl-CoA + FAD <=> trans-Hex-2-enoyl-CoA + FADH2 (R04751, EC 1.3.8.1). Catalysed by butyryl-CoA dehydrogenase: Closa_3930.
* Butanoyl-CoA <=> Crotonoyl-CoA. Butanoyl-CoA + FAD <=> FADH2 + Crotonoyl-CoA (R01175, EC 1.3.8.1). Catalysed by butyryl-CoA dehydrogenase: Closa_3930.
* Fumarate <=> (S)-Malate. (S)-Malate <=> Fumarate + H2O (R01082, EC 4.2.1.2). Catalysed by fumarate hydratase subunit alpha: Closa_0014; fumarate hydratase subunit beta: Closa_0015.
* Acetaldehyde <=> Acetyl-CoA. Acetaldehyde + CoA + NAD+ <=> Acetyl-CoA + NADH + H+ (R00228, EC 1.2.1.10). Catalysed by acetaldehyde dehydrogenase (acetylating): Closa_1500, Closa_4007; acetaldehyde dehydrogenase / alcohol dehydrogenase: Closa_4287.
* Pyruvate <=> Phosphoenolpyruvate. ATP + Pyruvate + Orthophosphate <=> AMP + Phosphoenolpyruvate + Diphosphate (R00206, EC 2.7.9.1). Catalysed by pyruvate, orthophosphate dikinase: Closa_0915.
* 2-Oxoglutarate <=> L-Glutamate. L-Glutamate + NADP+ + H2O <=> 2-Oxoglutarate + Ammonia + NADPH + H+ (R00248, EC 1.4.1.13, 1.4.1.4). Catalysed by glutamate dehydrogenase (NADP+): Closa_4283; glutamate synthase (NADPH) large chain: Closa_2485; glutamate synthase (NADPH) small chain: Closa_1143, Closa_2484, Closa_2933.
* D-Erythrose 4-phosphate + Glycerone phosphate <=> Sedoheptulose 1,7-bisphosphate. Sedoheptulose 1,7-bisphosphate <=> Glycerone phosphate + D-Erythrose 4-phosphate (R01829, EC 4.1.2.13). Catalysed by fructose-bisphosphate aldolase, class II: Closa_0465, Closa_0607, Closa_1232, Closa_3033, Closa_3967.
* Dihydropteroate <=> Dihydrofolate. ATP + Dihydropteroate + L-Glutamate <=> ADP + Orthophosphate + Dihydrofolate (R02237, EC 6.3.2.12, 6.3.2.17). Catalysed by dihydrofolate synthase / folylpolyglutamate synthase: Closa_1140, Closa_1556.
* Dihydrofolate <=> Tetrahydrofolate. Tetrahydrofolate + NAD+ <=> Dihydrofolate + NADH + H+ (R00936, EC 1.5.1.3). Catalysed by dihydrofolate reductase: Closa_2935.
* Dihydrofolate <=> Tetrahydrofolate. Tetrahydrofolate + NADP+ <=> Dihydrofolate + NADPH + H+ (R00939, EC 1.5.1.3). Catalysed by dihydrofolate reductase: Closa_2935.
* 5'-Methylthioadenosine <=> 5-Methylthio-D-ribose. 5'-Methylthioadenosine + H2O <=> Adenine + 5-Methylthio-D-ribose (R01401, EC 3.2.2.9). Catalysed by adenosylhomocysteine nucleosidase: Closa_0055.
* 5-Methylthio-D-ribose <=> S-Methyl-5-thio-D-ribose 1-phosphate. ATP + 5-Methylthio-D-ribose <=> ADP + S-Methyl-5-thio-D-ribose 1-phosphate (R04143, EC 2.7.1.100). Catalysed by 5-methylthioribose kinase: Closa_1815, Closa_3583.
* 5'-Methylthioadenosine <=> S-Methyl-5-thio-D-ribose 1-phosphate. 5'-Methylthioadenosine + Orthophosphate <=> Adenine + S-Methyl-5-thio-D-ribose 1-phosphate (R01402, EC 2.4.2.28). Catalysed by purine-nucleoside/S-methyl-5'-thioadenosine phosphorylase / adenosine deaminase: Closa_2100.
* S-Methyl-5-thio-D-ribose 1-phosphate <=> S-Methyl-5-thio-D-ribulose 1-phosphate (R04420, EC 5.3.1.23). Catalysed by methylthioribose-1-phosphate isomerase: Closa_1816, Closa_3582.
* 2,3-Dimethyl-5-phytylquinol <=> gamma-Tocopherol (R07502, EC 5.5.1.24). Catalysed by tocopherol cyclase: Closa_1049.
* 2-Methyl-6-phytylquinol <=> delta-Tocopherol (R07503, EC 5.5.1.24). Catalysed by tocopherol cyclase: Closa_1049.
* 6-Geranylgeranyl-2,3-dimethylbenzene-1,4-diol <=> gamma-Tocotrienol. gamma-Tocotrienol <=> 6-Geranylgeranyl-2,3-dimethylbenzene-1,4-diol (R10624, EC 5.5.1.24). Catalysed by tocopherol cyclase: Closa_1049.
* 6-Geranylgeranyl-2-methylbenzene-1,4-diol <=> delta-Tocotrienol. delta-Tocotrienol <=> 6-Geranylgeranyl-2-methylbenzene-1,4-diol (R10623, EC 5.5.1.24). Catalysed by tocopherol cyclase: Closa_1049.
* trans-Anhydromevalonate 5-phosphate <=> Isopentenyl phosphate. trans-Anhydromevalonate 5-phosphate <=> Isopentenyl phosphate + CO2 (R12895, EC 4.1.1.126). Catalysed by flavin prenyltransferase: Closa_4256.
* L-Lysine <=> D-Lysine (R00460, EC 5.1.1.10). Catalysed by amino-acid racemase: Closa_2633.
* Hydroxypyruvate <=> D-Glycerate. D-Glycerate + NAD+ <=> Hydroxypyruvate + NADH + H+ (R01388, EC 1.1.1.29). Catalysed by glycerate dehydrogenase: Closa_1790.
* D-Glycerate <=> 2-Phospho-D-glycerate. D-Glycerate + ATP <=> 2-Phospho-D-glycerate + ADP (R08572, EC 2.7.1.165). Catalysed by glycerate 2-kinase: Closa_2554.
